One subsystem of AGORA2 Staphylococcus aureus M0239, a genome-scale metabolic model of Staphylococcus aureus M0239, version 2.01: 5 reactions and 6 genes.

- L-alanine + H+ + Pimeloyl-CoA <=> 8-Amino-7-oxononanoate + CO2 + CoA in the cytosol. 8-amino-7-oxononanoate synthase (EC 2.3.1.47), no gene assigned.
- 8-Amino-7-oxononanoate + S-Adenosyl-L-methionine <=> S-Adenosyl-4-methylthio-2-oxobutanoate + 7,8-Diaminononanoate in the cytosol. adenosylmethionine-8-amino-7-oxononanoate transaminase (EC 2.6.1.62), encoded by 1157018.3.1787.peg.
- ATP + CO2 + 7,8-Diaminononanoate => ADP + Dethiobiotin + 3 H+ + phosphate in the cytosol. dethiobiotin synthase (EC 6.3.3.3), encoded by 1157018.3.1788.peg.
- S-Adenosyl-L-methionine + Dethiobiotin + Sulfur => Biotin + 5-Deoxyadenosine + H+ + L-methionine in the cytosol. Biotin synthase (EC 2.8.1.6), encoded by 1157018.3.1786.peg.
- Holocarboxylase (biotin covalent bound to Lys residue of apoC) + ATP + Bicarbonate => ADP + Carboxybiotin-carboxyl-carrier protein + H+ + phosphate in the cytosol. biotin-carboxyl-carrier-protein:carbon-dioxide ligase (ADP-forming), encoded by SY7_RS08250 and SY7_RS08600 and unknown gene and SY7_RS08595.

Genes: 1157018.3.1787.peg, SY7_RS08250, SY7_RS08600, SY7_RS08595, 1157018.3.1786.peg, 1157018.3.1788.peg

Subsystem: Biotin metabolism